One subsystem of AGORA2 Helicobacter pylori GAM201Ai, a genome-scale metabolic model of Helicobacter pylori GAM201Ai, version 2.01: 3 reactions and 2 genes.
Reactions are grouped by the subsystem they have in other AGORA2 strains.

reaction | equation | compartment | EC | gene rule | PMID
6, 7-Dihydropteridine Reductase | 6,7-dihydrobiopterin + H+ + NADH -> NAD+ + 5,6,7,8-tetrahydrobiopterin | cytoplasm | 1.5.1.34 | HMPREF1403_RS08745 | -
GTP Cyclohydrolase I | GTP + H2O -> 7,8-dihydroneopterin 3-triphosphate(4-) + Formate + H+ | cytoplasm | 3.5.4.16 | 1159031.3.362_1.peg | -
NADPH:6, 7-Dihydropteridine Oxidoreductase Ec:1.5.1.34 | 6,7-dihydrobiopterin + H+ + NADPH -> NADP+ + 5,6,7,8-tetrahydrobiopterin | cytoplasm | - | HMPREF1403_RS08745 | -

Genes: HMPREF1403_RS08745, 1159031.3.362_1.peg

Subsystem: Tetrahydrobiopterin metabolism